One subsystem of Path2Models BMID000000140209, a genome-scale metabolic model of Frankia sp. (strain EuI1c): 26 reactions and 57 genes.
The model assigns no subsystems; reactions are grouped by the KEGG pathway of their KEGG reaction, so a group may be only a fragment of its pathway. Arrows are two-way because the pipeline did not curate directions.

reaction | equation | compartment | EC | gene rule | PMID
oxalosuccinate carboxy-lyase (2-oxoglutarate-forming) | H(+) + oxalatosuccinate(3-) <-> CO(2) + 2-oxoglutarate | intracellular | 1.1.1.41, 1.1.1.42, 4.1.1.- | FraEuI1c_6152 or MetaCyc_GHN6_6194_MONOMER | -
2-oxoglutarate:ferredoxin oxidoreductase (decarboxylating) | 2 H(+) + CO(2) + 2 reduced ferredoxin + succinyl-CoA(5-) <-> CoA + 2 oxidized ferredoxin + 2-oxoglutarate | intracellular | 1.2.7.3 | FraEuI1c_6256 or FraEuI1c_6257 or FraEuI1c_0822 or FraEuI1c_1229 or FraEuI1c_1768 or FraEuI1c_1769 or FraEuI1c_6124 | -
R00621 | 2 H(+) + 2-oxoglutarate + Thiamine diphosphate <-> CO(2) + 3-Carboxy-1-hydroxypropyl-ThPP | intracellular | 1.2.4.2 | FraEuI1c_0822 or FraEuI1c_1229 or FraEuI1c_1768 or FraEuI1c_1769 or FraEuI1c_6124 or FraEuI1c_6256 or FraEuI1c_6257 | -
R03316 | [Dihydrolipoyllysine-residue succinyltransferase] S-succinyldihydrolipoyllysine + Thiamine diphosphate <-> 3-Carboxy-1-hydroxypropyl-ThPP + Enzyme N6-(lipoyl)lysine | intracellular | 1.2.4.2 | FraEuI1c_0822 or FraEuI1c_1229 or FraEuI1c_1768 or FraEuI1c_1769 or FraEuI1c_6124 or FraEuI1c_6256 or FraEuI1c_6257 | -
R03270 | H(+) + [Dihydrolipoyllysine-residue acetyltransferase] S-acetyldihydrolipoyllysine + Thiamine diphosphate <-> 2-Hydroxyethyl-ThPP + Enzyme N6-(lipoyl)lysine | intracellular | 1.2.4.1 | FraEuI1c_1846 or FraEuI1c_2721 or FraEuI1c_2722 or FraEuI1c_4813 or FraEuI1c_5478 or FraEuI1c_5479 or FraEuI1c_5703 or FraEuI1c_7123 or FraEuI1c_7124 or FraEuI1c_1229 or FraEuI1c_1769 or FraEuI1c_2723 or FraEuI1c_6124 or FraEuI1c_7125 | -
pyruvate:thiamin diphosphate acetaldehydetransferase (decarboxylating) | H(+) + H(+) + pyruvate + Thiamine diphosphate <-> CO(2) + 2-Hydroxyethyl-ThPP | intracellular | 1.2.4.1, 2.2.1.6, 4.1.1.1 | FraEuI1c_1846 or FraEuI1c_2721 or FraEuI1c_2722 or FraEuI1c_4813 or FraEuI1c_5478 or FraEuI1c_5479 or FraEuI1c_5703 or FraEuI1c_7123 or FraEuI1c_7124 or FraEuI1c_1018 or FraEuI1c_1019 or FraEuI1c_3822 or FraEuI1c_1229 or FraEuI1c_1769 or FraEuI1c_2723 or FraEuI1c_6124 or FraEuI1c_7125 or MetaCyc_GHN6_2751_MONOMER or MetaCyc_GHN6_5518_MONOMER or MetaCyc_GHN6_7179_MONOMER | -
GTP:oxaloacetate carboxy-lyase (adding GTP;phosphoenolpyruvate-forming) | H(+) + oxaloacetate + GTP <-> CO(2) + GDP(2-) + phosphoenolpyruvate | intracellular | 4.1.1.32 | FraEuI1c_0673 or FraEuI1c_1878 or MetaCyc_GHN6_684_MONOMER | -
ITP:oxaloacetate carboxy-lyase (adding ITP; phosphoenolpyruvate-forming) | H(+) + CO(2) + phosphoenolpyruvate + IDP <-> ITP(3-) + oxaloacetate | intracellular | 4.1.1.32, 4.1.1.49 | FraEuI1c_0673 or FraEuI1c_1878 | -
Succinate:CoA ligase (IDP-forming) | H(+) + phosphate + IDP + succinyl-CoA(5-) <-> CoA + succinate(2-) + ITP(3-) | intracellular | 6.2.1.4 | FraEuI1c_6160 or FraEuI1c_6161 | -
Succinate:CoA ligase (ADP-forming) | ADP + phosphate + succinyl-CoA(5-) <-> CoA + succinate(2-) + ATP | intracellular | 6.2.1.4, 6.2.1.5 | FraEuI1c_6160 or FraEuI1c_6161 | -
Succinate:CoA ligase (GDP-forming) | H(+) + CoA + succinate(2-) + GTP <-> GDP(2-) + phosphate + succinyl-CoA(5-) | intracellular | 6.2.1.4 | FraEuI1c_6160 or FraEuI1c_6161 | -
succinyl-CoA:enzyme N6-(dihydrolipoyl)lysine S-succinyltransferase | dihydrolipoylprotein + succinyl-CoA(5-) <-> CoA + [Dihydrolipoyllysine-residue succinyltransferase] S-succinyldihydrolipoyllysine | intracellular | 2.3.1.61 | FraEuI1c_1768 or FraEuI1c_0822 or FraEuI1c_1229 or FraEuI1c_1769 or FraEuI1c_6124 or FraEuI1c_6256 or FraEuI1c_6257 | -
Succinate:ubiquinone oxidoreductase | succinate(2-) + Ubiquinone <-> Ubiquinol + fumarate(2-) | intracellular | 1.3.5.1 | FraEuI1c_2076 or FraEuI1c_2077 or FraEuI1c_2078 or FraEuI1c_5794 or FraEuI1c_5795 | -
(S)-malate hydro-lyase (fumarate-forming) | H2O + fumarate(2-) <-> (S)-malate | intracellular | 4.2.1.2 | FraEuI1c_0691 or MetaCyc_GHN6_702_MONOMER | -
(S)-malate:NAD+ oxidoreductase | H(+) + NADH(2-) + oxaloacetate <-> NAD(+) + (S)-malate | intracellular | 1.1.1.299, 1.1.1.37, 1.1.1.38 | FraEuI1c_4622 | -
enzyme N6-(dihydrolipoyl)lysine:NAD+ oxidoreductase | H(+) + NADH(2-) + Enzyme N6-(lipoyl)lysine <-> dihydrolipoylprotein + NAD(+) | intracellular | 1.8.1.4 | FraEuI1c_1229 or FraEuI1c_1769 or FraEuI1c_6124 or FraEuI1c_0822 or FraEuI1c_1768 or FraEuI1c_6256 or FraEuI1c_6257 or FraEuI1c_5335 or FraEuI1c_1846 or FraEuI1c_2721 or FraEuI1c_2722 or FraEuI1c_2723 or FraEuI1c_4813 or FraEuI1c_5478 or FraEuI1c_5479 or FraEuI1c_5703 or FraEuI1c_7123 or FraEuI1c_7124 or FraEuI1c_7125 | -
acetyl-CoA:enzyme N6-(dihydrolipoyl)lysine S-acetyltransferase | dihydrolipoylprotein + acetyl-CoA(4-) <-> CoA + [Dihydrolipoyllysine-residue acetyltransferase] S-acetyldihydrolipoyllysine | intracellular | 2.3.1.12 | FraEuI1c_2723 or FraEuI1c_7125 or FraEuI1c_1229 or FraEuI1c_1769 or FraEuI1c_1846 or FraEuI1c_2721 or FraEuI1c_2722 or FraEuI1c_4813 or FraEuI1c_5478 or FraEuI1c_5479 or FraEuI1c_5703 or FraEuI1c_6124 or FraEuI1c_7123 or FraEuI1c_7124 | -
Isocitrate:NAD+ oxidoreductase (decarboxylating) | NAD(+) + isocitrate(3-) <-> NADH(2-) + CO(2) + 2-oxoglutarate | intracellular | 1.1.1.286, 1.1.1.41 | FraEuI1c_6152 | -
pyruvate:ferredoxin 2-oxidoreductase (CoA-acetylating) | H(+) + CO(2) + reduced ferredoxin + acetyl-CoA(4-) <-> CoA + oxidized ferredoxin + pyruvate | intracellular | 1.2.7.-, 1.2.7.1 | FraEuI1c_1229 or FraEuI1c_1769 or FraEuI1c_1846 or FraEuI1c_2721 or FraEuI1c_2722 or FraEuI1c_2723 or FraEuI1c_4813 or FraEuI1c_5478 or FraEuI1c_5479 or FraEuI1c_5703 or FraEuI1c_6124 or FraEuI1c_7123 or FraEuI1c_7124 or FraEuI1c_7125 | -
Pyruvate:carbon-dioxide ligase (ADP-forming) | pyruvate + ATP + bicarbonate <-> H(+) + oxaloacetate + ADP + phosphate | intracellular | 6.4.1.1 | FraEuI1c_6788 or MetaCyc_GHN6_6837_MONOMER | -
acetyl-CoA:oxaloacetate C-acetyltransferase (thioester-hydrolysing) | H2O + acetyl-CoA(4-) + oxaloacetate <-> H(+) + CoA + citrate | intracellular | 2.3.3.1, 2.3.3.3, 4.1.3.7 | FraEuI1c_2897 or FraEuI1c_3017 or FraEuI1c_3018 or FraEuI1c_7093 or FraEuI1c_7095 or FraEuI1c_0737 or FraEuI1c_5367 or FraEuI1c_6671 or MetaCyc_GHN6_2928_MONOMER or MetaCyc_GHN6_3050_MONOMER or MetaCyc_GHN6_3049_MONOMER or MetaCyc_GHN6_7149_MONOMER or MetaCyc_GHN6_7151_MONOMER | -
citrate hydro-lyase (cis-aconitate-forming) | H2O + cis-aconitate(3-) <-> citrate | intracellular | 4.2.1.3, 4.2.1.4 | FraEuI1c_2259 or MetaCyc_GHN6_2285_MONOMER | -
acetyl-CoA:oxaloacetate C-acetyltransferase [(pro-S)-carboxymethyl-forming, ADP-phosphorylating] | CoA + citrate + ATP <-> acetyl-CoA(4-) + oxaloacetate + ADP + phosphate | intracellular | 2.3.3.8, 4.1.3.6 | FraEuI1c_2897 or FraEuI1c_3017 or FraEuI1c_3018 or FraEuI1c_7093 or FraEuI1c_7095 or FraEuI1c_0737 or FraEuI1c_5367 or FraEuI1c_6671 | -
ATP:oxaloacetate carboxy-lyase (transphosphorylating;phosphoenolpyruvate-forming) | CO(2) + ADP + phosphoenolpyruvate <-> ATP + oxaloacetate | intracellular | 4.1.1.49 | FraEuI1c_0673 or FraEuI1c_1878 | -
Isocitrate:NADP+ oxidoreductase | H(+) + oxalatosuccinate(3-) + NADPH <-> NADP(+) + isocitrate(3-) | intracellular | 1.1.1.42 | FraEuI1c_6152 | -
isocitrate hydro-lyase (cis-aconitate-forming) | H2O + cis-aconitate(3-) <-> isocitrate(3-) | intracellular | 4.2.1.3 | FraEuI1c_2259 | -

Subsystem: Citrate cycle (TCA cycle)